W291_S157.asm1 (Gibbons-Lab/2023_cdiff_venturelli): Nitrogen metabolism
Organism: an organism or community that the file does not name
4 reactions and 4 genes.
The model file names no subsystems; reactions are grouped by the subsystem or pathway that their identifiers have in BiGG, VMH, KEGG or MetaCyc, so a group may be only a fragment of its pathway.

reaction | equation | compartment | EC | gene rule | PMID
NADH:flavorubredoxin oxidoreductase | H+ + Nicotinamide adenine dinucleotide - reduced + 2 Nitric oxide -> H2O + Nitrous oxide + Nicotinamide adenine dinucleotide | cytosol | 1.7.1.14 | W291_S157_k141_139_78 | -
Nitrate reductase (NADH) | H+ + Nicotinamide adenine dinucleotide - reduced + Nitrate -> H2O + Nicotinamide adenine dinucleotide + Nitrite | cytosol | 1.7.1.1, 1.7.1.2 | W291_S157_k141_114_104 | -
Urea carboxylase | ATP + Bicarbonate + Urea <-> ADP + Allophanate + H+ + Phosphate | cytosol | 6.3.4.6 | W291_S157_k141_126_80 | -
Allophanate hydrolase | Allophanate + H2O + 3 H+ -> 2 CO2 + 2 Ammonium | cytosol | 3.5.1.54 | W291_S157_k141_126_79 and W291_S157_k141_126_80 | -